Reactions with no subsystem in Escherichia coli (genome 562.45680) (part 4 of 4)
Subsystem of BiGGr 562_45680, a genome-scale metabolic model of Escherichia coli (genome 562.45680). It holds 579 reactions and 251 genes.

- 1-octadec-11-enoyl-sn-glycerol 3-phosphate + H2O -> sn-glycerol 3-phosphate(2-) + hydron + oleate in the periplasm. Lysophospholipase L1 (2-acylglycerophosphotidate, n-C18:1) (periplasm), encoded by GJBCPOIP_00142.
- H2O + 1,2-dioctadec-11-enoyl-sn-glycerol 3-phosphate -> 1,2-di-[(11Z)-octadecenoyl]glycerol + phosphate in the periplasm. Phosphatidate phosphatase (periplasmic, n-C18:1), encoded by GJBCPOIP_03995.
- H2O + Phosphatidylglycerol (dioctadec-11-enoyl, n-C18:1) -> 2-Acyl-sn-glycero-3-phosphoglycerol (n-C18:1) + hydron + oleate in the periplasm. Phospholipase A1 (phosphatidylglycerol, n-C18:1) (periplasm), encoded by GJBCPOIP_01305.
- H2O + Phosphatidylglycerol (dioctadec-11-enoyl, n-C18:1) -> 1-Acyl-sn-glycero-3-phosphoglycerol (n-C18:1) + hydron + oleate in the periplasm. Phospholipase A2 (phosphatidylglycerol, n-C18:1) (periplasm), encoded by GJBCPOIP_01305.
- 1-Acyl-sn-glycero-3-phosphoglycerol (n-C18:1) + H2O -> sn-glycero-3-phosphoglycerol(1-) + hydron + oleate in the periplasm. Lysophospholipase L1 (2-acylglycerophosphoglycerol, n-C18:1) (periplasm), encoded by GJBCPOIP_00142.
- 2 Phosphatidylglycerol (didodecanoyl, n-C12:0) <-> Cardiolipin (tetradodecanoyl, n-C12:0) + glycerol in the periplasm. Cardiolipin synthase (periplasmic, n-C12:0), encoded by GJBCPOIP_04499 or GJBCPOIP_04024.
- Cardiolipin (tetradodecanoyl, n-C12:0) + H2O -> hydron + 1,2-didodecanoyl-sn-glycerol 3-phosphate + Phosphatidylglycerol (didodecanoyl, n-C12:0) in the periplasm. Cardiolipin hydrolase (periplasm, n-C12:0), no gene assigned.
- H2O + 1,2-didodecanoyl-sn-glycerol 3-phosphate -> 1,2-dilauroyl-sn-glycerol + phosphate in the periplasm. Phosphatidate phosphatase (periplasmic, n-C12:0), encoded by GJBCPOIP_03995.
- H2O + 1,2-didodecanoyl-sn-glycerol 3-phosphate -> 1-lauroyl-sn-glycerol 3-phosphate(2-) + dodecanoate + hydron in the periplasm. Phospholipase A2 (phosphatidate, n-C12:0) (periplasm), encoded by GJBCPOIP_01305.
- H2O + 1,2-didodecanoyl-sn-glycerol 3-phosphate -> 2-dodecanoyl-sn-glycerol 3-phosphate + dodecanoate in the periplasm. Phospholipase A1 (phosphatidate, n-C12:0) (periplasm), encoded by GJBCPOIP_01305.
- H2O + Phosphatidylglycerol (didodecanoyl, n-C12:0) -> 2-Acyl-sn-glycero-3-phosphoglycerol (n-C12:0) + dodecanoate + hydron in the periplasm. Phospholipase A1 (phosphatidylglycerol, n-C12:0) (periplasm), encoded by GJBCPOIP_01305.
- H2O + Phosphatidylglycerol (didodecanoyl, n-C12:0) -> 1-Acyl-sn-glycero-3-phosphoglycerol (n-C12:0) + dodecanoate + hydron in the periplasm. Phospholipase A2 (phosphatidylglycerol, n-C12:0) (periplasm), encoded by GJBCPOIP_01305.
- 1-Acyl-sn-glycero-3-phosphoglycerol (n-C12:0) + H2O -> dodecanoate + sn-glycero-3-phosphoglycerol(1-) + hydron in the periplasm. Lysophospholipase L1 (2-acylglycerophosphoglycerol, n-C12:0) (periplasm), encoded by GJBCPOIP_00142.
- 2 Phosphatidylglycerol (dihexadecanoyl, n-C16:0) <-> Cardiolipin (tetrahexadecanoyl, n-C16:0) + glycerol in the periplasm. Cardiolipin synthase (periplasmic, n-C16:0), encoded by GJBCPOIP_04499 or GJBCPOIP_04024.
- Cardiolipin (tetrahexadecanoyl, n-C16:0) + H2O -> hydron + 1,2-dihexadecanoyl-sn-glycerol-3-phosphate(2-) + Phosphatidylglycerol (dihexadecanoyl, n-C16:0) in the periplasm. Cardiolipin hydrolase (periplasm, n-C16:0), no gene assigned.
- Applipoprotein + Phosphatidylglycerol (dihexadecanoyl, n-C16:0) -> 2-Acyl-sn-glycero-3-phosphoglycerol (n-C16:0) + Lipoprotein in the periplasm. Apolipoprotein N-acyltransferase (phosphatidylglycerol, periplasm), encoded by GJBCPOIP_03541 and GJBCPOIP_00013.
- H2O + Phosphatidylglycerol (dihexadecanoyl, n-C16:0) -> 1-hexadecanoyl-sn-glycero-3-phospho-(1'-sn-glycerol)(1-) + hydron + hexadecanoate in the periplasm. Phospholipase A2 (phosphatidylglycerol, n-C16:0) (periplasm), encoded by GJBCPOIP_01305.
- H2O + Phosphatidylglycerol (dihexadecanoyl, n-C16:0) -> 2-Acyl-sn-glycero-3-phosphoglycerol (n-C16:0) + hydron + hexadecanoate in the periplasm. Phospholipase A1 (phosphatidylglycerol, n-C16:0) (periplasm), encoded by GJBCPOIP_01305.
- H2O + 1,2-dihexadecanoyl-sn-glycerol-3-phosphate(2-) -> 2-hexadecanoyl-sn-glycerol 3-phosphate + hexadecanoate in the periplasm. Phospholipase A1 (phosphatidate, n-C16:0) (periplasm), encoded by GJBCPOIP_01305.
- 2 Phosphatidylglycerol (dihexadec-9-enoyl, n-C16:1) <-> Cardiolipin (tetrahexadec-9-enoyl, n-C16:1) + glycerol in the periplasm. Cardiolipin synthase (periplasmic, n-C16:1), encoded by GJBCPOIP_04024 or GJBCPOIP_04499.
- Cardiolipin (tetrahexadec-9-enoyl, n-C16:1) + H2O -> hydron + 1,2-dihexadec-9-enoyl-sn-glycerol 3-phosphate + Phosphatidylglycerol (dihexadec-9-enoyl, n-C16:1) in the periplasm. Cardiolipin hydrolase (periplasm, n-C16:1), no gene assigned.
- H2O + 1,2-dihexadec-9-enoyl-sn-glycerol 3-phosphate -> 1,2-di-palmitoleoyl-2-sn-glycerol + phosphate in the periplasm. Phosphatidate phosphatase (periplasmic, n-C16:1), encoded by GJBCPOIP_03995.
- H2O + 1,2-dihexadec-9-enoyl-sn-glycerol 3-phosphate -> 1-hexadec-9-enoyl-sn-glycerol 3-phosphate + hydron + palmitoleate in the periplasm. Phospholipase A2 (phosphatidate, n-C16:1) (periplasm), encoded by GJBCPOIP_01305.
- 1-hexadec-9-enoyl-sn-glycerol 3-phosphate + H2O -> sn-glycerol 3-phosphate(2-) + hydron + palmitoleate in the periplasm. Lysophospholipase L1 (2-acylglycerophosphotidate, n-C16:1) (periplasm), encoded by GJBCPOIP_00142.
- H2O + 1,2-dihexadec-9-enoyl-sn-glycerol 3-phosphate -> 2-hexadec-9-enoyl-sn-glycerol 3-phosphate + palmitoleate in the periplasm. Phospholipase A1 (phosphatidate, n-C16:1) (periplasm), encoded by GJBCPOIP_01305.
- H2O + Phosphatidylglycerol (dihexadec-9-enoyl, n-C16:1) -> 2-Acyl-sn-glycero-3-phosphoglycerol (n-C16:1) + hydron + palmitoleate in the periplasm. Phospholipase A1 (phosphatidylglycerol, n-C16:1) (periplasm), encoded by GJBCPOIP_01305.
- H2O + Phosphatidylglycerol (dihexadec-9-enoyl, n-C16:1) -> 1-Acyl-sn-glycero-3-phosphoglycerol (n-C16:1) + hydron + palmitoleate in the periplasm. Phospholipase A2 (phosphatidylglycerol, n-C16:1) (periplasm), encoded by GJBCPOIP_01305.
- 1-Acyl-sn-glycero-3-phosphoglycerol (n-C16:1) + H2O -> sn-glycero-3-phosphoglycerol(1-) + hydron + palmitoleate in the periplasm. Lysophospholipase L1 (2-acylglycerophosphoglycerol, n-C16:1) (periplasm), encoded by GJBCPOIP_00142.
- 2 Phosphatidylglycerol (ditetradec-7-enoyl, n-C14:1) <-> Cardiolipin (tetratetradec-7-enoyl, n-C14:1) + glycerol in the periplasm. Cardiolipin synthase (periplasmic, n-C14:1), encoded by GJBCPOIP_04024 or GJBCPOIP_04499.
- Cardiolipin (tetratetradec-7-enoyl, n-C14:1) + H2O -> hydron + 1,2-ditetradec-7-enoyl-sn-glycerol 3-phosphate + Phosphatidylglycerol (ditetradec-7-enoyl, n-C14:1) in the periplasm. Cardiolipin hydrolase (periplasm, n-C14:1), no gene assigned.
- H2O + 1,2-ditetradec-7-enoyl-sn-glycerol 3-phosphate -> 1,2-di-(7Z-tetradecenoyl)-sn-glycerol + phosphate in the periplasm. Phosphatidate phosphatase (periplasmic, n-C14:1), encoded by GJBCPOIP_03995.
- H2O + 1,2-ditetradec-7-enoyl-sn-glycerol 3-phosphate -> 1-tetradec-7-enoyl-sn-glycerol 3-phosphate + hydron + myristoleate in the periplasm. Phospholipase A2 (phosphatidate, n-C14:1) (periplasm), encoded by GJBCPOIP_01305.
- 1-tetradec-7-enoyl-sn-glycerol 3-phosphate + H2O -> sn-glycerol 3-phosphate(2-) + hydron + myristoleate in the periplasm. Lysophospholipase L1 (2-acylglycerophosphotidate, n-C14:1) (periplasm), encoded by GJBCPOIP_00142.
- H2O + 1,2-ditetradec-7-enoyl-sn-glycerol 3-phosphate -> 2-tetradec-7-enoyl-sn-glycerol 3-phosphate + myristoleate in the periplasm. Phospholipase A1 (phosphatidate, n-C14:1) (periplasm), encoded by GJBCPOIP_01305.
- H2O + Phosphatidylglycerol (ditetradec-7-enoyl, n-C14:1) -> 2-Acyl-sn-glycero-3-phosphoglycerol (n-C14:1) + hydron + myristoleate in the periplasm. Phospholipase A1 (phosphatidylglycerol, n-C14:1) (periplasm), encoded by GJBCPOIP_01305.
- H2O + Phosphatidylglycerol (ditetradec-7-enoyl, n-C14:1) -> 1-Acyl-sn-glycero-3-phosphoglycerol (n-C14:1) + hydron + myristoleate in the periplasm. Phospholipase A2 (phosphatidylglycerol, n-C14:1) (periplasm), encoded by GJBCPOIP_01305.
- 1-Acyl-sn-glycero-3-phosphoglycerol (n-C14:1) + H2O -> sn-glycero-3-phosphoglycerol(1-) + hydron + myristoleate in the periplasm. Lysophospholipase L1 (2-acylglycerophosphoglycerol, n-C14:1) (periplasm), encoded by GJBCPOIP_00142.
- H2O + Phosphatidylglycerophosphate (ditetradec-7-enoyl, n-C14:1) -> Phosphatidylglycerol (ditetradec-7-enoyl, n-C14:1) + phosphate in the periplasm. Phosphatidylglycerol phosphate phosphatase (periplasm, n-C14:1), encoded by GJBCPOIP_00217 or GJBCPOIP_03995.
- H2O + Phosphatidylglycerophosphate (dihexadecanoyl, n-C16:0) -> Phosphatidylglycerol (dihexadecanoyl, n-C16:0) + phosphate in the periplasm. Phosphatidylglycerol phosphate phosphatase (periplasm, n-C16:0), encoded by GJBCPOIP_00217 or GJBCPOIP_03995.
- H2O + Phosphatidylglycerophosphate (dioctadecanoyl, n-C18:0) -> Phosphatidylglycerol (dioctadecanoyl, n-C18:0) + phosphate in the periplasm. Phosphatidylglycerol phosphate phosphatase (periplasm, n-C18:0), encoded by GJBCPOIP_00217 or GJBCPOIP_03995.
- 2-tetradec-7-enoyl-sn-glycerol 3-phosphate + H2O -> sn-glycerol 3-phosphate(2-) + 2 hydron + myristoleate in the cytosol. Lysophospholipase L2 (2-acylglycerophosphotidate, n-C14:1), encoded by GJBCPOIP_01301.
- CDP-dipalmitoyl-sn-glycerol(2-) + sn-glycerol 3-phosphate(2-) -> cytidine 5'-monophosphate(2-) + hydron + Phosphatidylglycerophosphate (dihexadecanoyl, n-C16:0) in the cytosol. Phosphatidylglycerol synthase (n-C16:0), encoded by GJBCPOIP_03311.
- H2O + Phosphatidylglycerophosphate (dihexadecanoyl, n-C16:0) -> Phosphatidylglycerol (dihexadecanoyl, n-C16:0) + phosphate in the cytosol. Phosphatidylglycerol phosphate phosphatase (n-C16:0), encoded by GJBCPOIP_00217 or GJBCPOIP_03995.
- Two linked disacharide pentapeptide murein units (uncrosslinked, middle of chain) -> D-alanine + Two disacharide linked murein units, pentapeptide crosslinked tetrapeptide (A2pm->D-ala) (middle of chain) in the periplasm. Murein crosslinking transpeptidase 1A:(A2pm->D-ala) (periplasm), encoded by (GJBCPOIP_00035 and GJBCPOIP_00633 and GJBCPOIP_01752) or (GJBCPOIP_00035 and GJBCPOIP_00633 and GJBCPOIP_00570).
- H2O + Two disacharide linked murein units, pentapeptide crosslinked tetrapeptide (A2pm->D-ala) (middle of chain) -> D-alanine + Two disacharide linked murein units, tetrapeptide corsslinked tetrapeptide (A2pm->D-ala) (middle of chain) in the periplasm. Murein D,D-carboxypeptidase (murein5px4p) (periplasm), encoded by GJBCPOIP_00038 or GJBCPOIP_01941 or GJBCPOIP_04449 or GJBCPOIP_03212 or GJBCPOIP_00258 or GJBCPOIP_02752.
- H2O + Two disacharide linked murein units, tetrapeptide corsslinked tetrapeptide (A2pm->D-ala) (middle of chain) -> Two linked disacharide tetrapeptide murein units (uncrosslinked, middle of chain) in the periplasm. Murein D,D-endopeptidase (murein4px4p) (periplasm), encoded by GJBCPOIP_01941 or GJBCPOIP_02843 or GJBCPOIP_03031 or GJBCPOIP_03564 or GJBCPOIP_03364 or GJBCPOIP_02990 or GJBCPOIP_00258.
- Two linked disacharide tetrapeptide murein units (uncrosslinked, middle of chain) -> 2 N-Acetyl-D-glucosamine(anhydrous)N-Acetylmuramyl-tetrapeptide in the periplasm. Murein lytic transglycosylase (murein4p4p) (periplasm), encoded by GJBCPOIP_02166 or GJBCPOIP_00723 or GJBCPOIP_02346 or GJBCPOIP_02466 or GJBCPOIP_04084 or GJBCPOIP_02579 or GJBCPOIP_00472 or GJBCPOIP_04158.
- N-Acetyl-D-glucosamine(anhydrous)N-Acetylmuramyl-tetrapeptide + H2O -> L-alanine-D-glutamate-meso-2,6-diaminoheptanedioate-D-alanine + N-Acetyl-D-glucosamine(anhydrous)N-Acetylmuramic acid in the periplasm. N-Acetyl-D-glucosamine(anhydrous)N-Acetylmuramyl-tetrapeptide amidase (periplasm), encoded by GJBCPOIP_02337 or GJBCPOIP_00920 or GJBCPOIP_02747 or GJBCPOIP_04377.
- L-alanine-D-glutamate-meso-2,6-diaminoheptanedioate-D-alanine + H2O -> L-alanine-D-glutamate-meso-2,6-diaminoheptanedioate + D-alanine in the periplasm. Tetrapeptide L,D-carboxypeptidase (periplasm), encoded by GJBCPOIP_02990.
- N-Acetyl-D-glucosamine(anhydrous)N-Acetylmuramyl-tetrapeptide + H2O -> D-alanine + N-Acetyl-D-glucosamine(anhydrous)N-Acetylmuramyl-tripeptide in the periplasm. N-Acetyl-D-glucosamine(anhydrous)N-Acetylmuramyl-tetrapeptide L,D-carboxypeptidase (periplasmic), encoded by GJBCPOIP_02990.
- N-Acetyl-D-glucosamine(anhydrous)N-Acetylmuramyl-tripeptide + H2O -> L-alanine-D-glutamate-meso-2,6-diaminoheptanedioate + N-Acetyl-D-glucosamine(anhydrous)N-Acetylmuramic acid in the periplasm. N-Acetyl-D-glucosamine(anhydrous)N-Acetylmuramyl-tripeptide amidase (periplasm), encoded by GJBCPOIP_00920 or GJBCPOIP_02747 or GJBCPOIP_02337 or GJBCPOIP_04377.
- H2O + Two linked disacharide tetrapeptide murein units (uncrosslinked, middle of chain) -> D-alanine + Two linked disacharide tetrapeptide and tripeptide murein units (uncrosslinked, middle of chain) in the periplasm. Murein L,D-carboxypeptidase (murein4p4p) (periplasm), encoded by GJBCPOIP_04319 or GJBCPOIP_03241 or GJBCPOIP_04142 or GJBCPOIP_03540 or GJBCPOIP_04469.
- H2O + Two linked disacharide tetrapeptide and tripeptide murein units (uncrosslinked, middle of chain) -> D-alanine + Two linked disacharide tripeptide murein units (uncrosslinked, middle of chain) in the periplasm. Murein L,D-carboxypeptidase (murein4p3p) (periplasm), encoded by GJBCPOIP_04142 or GJBCPOIP_04469 or GJBCPOIP_03241 or GJBCPOIP_03540 or GJBCPOIP_04319.
- Two linked disacharide tripeptide murein units (uncrosslinked, middle of chain) -> 2 N-Acetyl-D-glucosamine(anhydrous)N-Acetylmuramyl-tripeptide in the periplasm. Murein lytic transglycosylase (murein3p3p) (periplasm), encoded by GJBCPOIP_00723 or GJBCPOIP_02346 or GJBCPOIP_02466 or GJBCPOIP_04084 or GJBCPOIP_02166 or GJBCPOIP_02579 or GJBCPOIP_00472 or GJBCPOIP_04158.
- Two linked disacharide tetrapeptide and tripeptide murein units (uncrosslinked, middle of chain) -> N-Acetyl-D-glucosamine(anhydrous)N-Acetylmuramyl-tripeptide + N-Acetyl-D-glucosamine(anhydrous)N-Acetylmuramyl-tetrapeptide in the periplasm. Murein lytic transglycosylase (murein4p3p) (periplasm), encoded by GJBCPOIP_02166 or GJBCPOIP_00723 or GJBCPOIP_02346 or GJBCPOIP_02466 or GJBCPOIP_04084 or GJBCPOIP_02579 or GJBCPOIP_00472 or GJBCPOIP_04158.
- H2O + Two disacharide linked murein units, pentapeptide crosslinked tetrapeptide (A2pm->D-ala) (middle of chain) -> D-alanyl-D-alanine zwitterion + Two disacharide linked murein units, tripeptide crosslinked tetrapeptide (A2pm->D-ala) (middle of chain) in the periplasm. Murein L,D-carboxypeptidase (murein5px4p) (periplasm), encoded by GJBCPOIP_04319 or GJBCPOIP_03241 or GJBCPOIP_04142 or GJBCPOIP_03540 or GJBCPOIP_04469.
- H2O + Two disacharide linked murein units, tripeptide crosslinked tetrapeptide (A2pm->D-ala) (middle of chain) -> Two linked disacharide tetrapeptide and tripeptide murein units (uncrosslinked, middle of chain) in the periplasm. Murein D,D-endopeptidase (murein3px4p) (periplasm), encoded by GJBCPOIP_01941 or GJBCPOIP_02843 or GJBCPOIP_03031 or GJBCPOIP_03564 or GJBCPOIP_03364 or GJBCPOIP_02990 or GJBCPOIP_00258.
- H2O + Two disacharide linked murein units, pentapeptide crosslinked tetrapeptide (A2pm->D-ala) (middle of chain) -> Two linked disacharide pentapeptide and tetrapeptide murein units (uncrosslinked, middle of chain) in the periplasm. Murein D,D-endopeptidase (murein5px4p) (periplasm), encoded by GJBCPOIP_01941 or GJBCPOIP_02843 or GJBCPOIP_03031 or GJBCPOIP_02990 or GJBCPOIP_00258 or GJBCPOIP_03564 or GJBCPOIP_03364.
- H2O + Two linked disacharide pentapeptide and tetrapeptide murein units (uncrosslinked, middle of chain) -> D-alanine + Two linked disacharide tetrapeptide murein units (uncrosslinked, middle of chain) in the periplasm. Murein D,D-carboxypeptidase (murein5p4p) (periplasm), encoded by GJBCPOIP_00038 or GJBCPOIP_01941 or GJBCPOIP_04449 or GJBCPOIP_03212 or GJBCPOIP_02752 or GJBCPOIP_00258.
- Three linked disacharide pentapeptide murein units (uncrosslinked, middle of chain) -> 2 D-alanine + Three disacharide linked murein units (pentapeptide crosslinked tetrapeptide (A2pm->D-ala) tetrapeptide corsslinked tetrapeptide (A2pm->D-ala)) (middle of chain) in the periplasm. Murein crosslinking transpeptidase 1A:(A2pm->D-ala) (periplasm), encoded by (GJBCPOIP_00035 and GJBCPOIP_00633 and GJBCPOIP_01752) or (GJBCPOIP_00035 and GJBCPOIP_00633 and GJBCPOIP_00570).
- H2O + Three disacharide linked murein units (pentapeptide crosslinked tetrapeptide (A2pm->D-ala) tetrapeptide corsslinked tetrapeptide (A2pm->D-ala)) (middle of chain) -> D-alanine + Three disacharide linked murein units (tetrapeptide crosslinked tetrapeptide (A2pm->D-ala) & tetrapeptide corsslinked tetrapeptide (A2pm->D-ala)) (middle of chain) in the periplasm. Murein D,D-carboxypeptidase (murein5px4px4p) (periplasm), encoded by GJBCPOIP_00038 or GJBCPOIP_01941 or GJBCPOIP_04449 or GJBCPOIP_03212 or GJBCPOIP_02752 or GJBCPOIP_00258.
- H2O + Three disacharide linked murein units (tetrapeptide crosslinked tetrapeptide (A2pm->D-ala) & tetrapeptide corsslinked tetrapeptide (A2pm->D-ala)) (middle of chain) -> Three disacharide linked murein units (tetrapeptide crosslinked tetrapeptide (A2pm->D-ala), one uncrosslinked tetrapaptide) (middle of chain) in the periplasm. Murein D,D-endopeptidase (murein4px4px4p) (periplasm), encoded by GJBCPOIP_01941 or GJBCPOIP_02843 or GJBCPOIP_03031 or GJBCPOIP_00258 or GJBCPOIP_02990 or GJBCPOIP_03564 or GJBCPOIP_03364.
- Three disacharide linked murein units (tetrapeptide crosslinked tetrapeptide (A2pm->D-ala), one uncrosslinked tetrapaptide) (middle of chain) -> N-Acetyl-D-glucosamine(anhydrous)N-Acetylmuramyl-tetrapeptide + Two disacharide linked murein units, tetrapeptide corsslinked tetrapeptide (A2pm->D-ala) (middle of chain) in the periplasm. Murein lytic transglycosylase (murein4px4p4p) (periplasm), encoded by GJBCPOIP_00723 or GJBCPOIP_02346 or GJBCPOIP_02466 or GJBCPOIP_04084 or GJBCPOIP_02166 or GJBCPOIP_02579 or GJBCPOIP_00472 or GJBCPOIP_04158.
- Two linked disacharide pentapeptide murein units (uncrosslinked, middle of chain) -> D-alanyl-D-alanine zwitterion + Two disacharide linked murein units, pentapeptide corsslinked tripeptide (A2pm->A2pm) (middle of chain) in the periplasm. Murein crosslinking transpeptidase 1B:(A2pm->A2pm) (periplasm), encoded by GJBCPOIP_03540 or GJBCPOIP_04319.
- H2O + Two disacharide linked murein units, pentapeptide corsslinked tripeptide (A2pm->A2pm) (middle of chain) -> D-alanyl-D-alanine zwitterion + Two disacharide linked murein units, tripeptide crosslinked tripeptide (A2pm->A2pm) (middle of chain) in the periplasm. Murein L,D-carboxypeptidase (murein5px3p) (periplasm), encoded by GJBCPOIP_04319 or GJBCPOIP_03241 or GJBCPOIP_04142 or GJBCPOIP_03540 or GJBCPOIP_04469.
- H2O + Two disacharide linked murein units, tripeptide crosslinked tripeptide (A2pm->A2pm) (middle of chain) -> Two linked disacharide tripeptide murein units (uncrosslinked, middle of chain) in the periplasm. Murein L,D-endopeptidase (murein3px3p) (periplasm), encoded by GJBCPOIP_02843.
- H2O + Two disacharide linked murein units, pentapeptide corsslinked tripeptide (A2pm->A2pm) (middle of chain) -> Two linked disacharide pentapeptide and tripeptide murein units (uncrosslinked, middle of chain) in the periplasm. Murein L,D-endopeptidase (murein5px3p) (periplasm), encoded by GJBCPOIP_02843.
- H2O + Two linked disacharide pentapeptide and tripeptide murein units (uncrosslinked, middle of chain) -> D-alanine + Two linked disacharide tetrapeptide and tripeptide murein units (uncrosslinked, middle of chain) in the periplasm. Murein D,D-carboxypeptidase (murein5p3p) (periplasm), encoded by GJBCPOIP_00038 or GJBCPOIP_01941 or GJBCPOIP_04449 or GJBCPOIP_03212 or GJBCPOIP_02752 or GJBCPOIP_00258.
- Protein disulfide isomerase II (oxidized) + 2 glutathionate(1-) -> Protein disulfide isomerase II (reduced) + glutathione disulfide(2-) in the periplasm. DsbC:glutathione thiotransferase, encoded by GJBCPOIP_02248.
- Periplasmic disulfide isomerase/thiol-disulphide oxidase (oxidized) + 2 glutathionate(1-) -> Periplasmic disulfide isomerase/thiol-disulphide oxidase (reduced) + glutathione disulfide(2-) in the periplasm. DsbG:glutathione thiotransferase, encoded by GJBCPOIP_00065.
- H2O + Phosphatidylethanolamine (ditetradec-7-enoyl, n-C14:1) -> 1-Acyl-sn-glycero-3-phosphoethanolamine (n-C14:1) + hydron + myristoleate in the periplasm. Phospholipase A2 (phosphatidylethanolamine, n-C14:1) (periplasm), encoded by GJBCPOIP_01305.
- 1-Acyl-sn-glycero-3-phosphoethanolamine (n-C14:1) + H2O -> glycerophosphatidylethanolamine + hydron + myristoleate in the periplasm. Lysophospholipase L1 (2-acylglycerophosphoethanolamine, n-C14:1) (periplasm), encoded by GJBCPOIP_00142.
- H2O + Phosphatidylethanolamine (dioctadec-11-enoyl, n-C18:1) -> 1-Acyl-sn-glycero-3-phosphoethanolamine (n-C18:1) + hydron + oleate in the periplasm. Phospholipase A2 (phosphatidylethanolamine, n-C18:1) (periplasm), encoded by GJBCPOIP_01305.
- 1-Acyl-sn-glycero-3-phosphoethanolamine (n-C18:1) + H2O -> glycerophosphatidylethanolamine + hydron + oleate in the periplasm. Lysophospholipase L1 (2-acylglycerophosphoethanolamine, n-C18:1) (periplasm), encoded by GJBCPOIP_00142.
- H2O + Phosphatidylethanolamine (ditetradecanoyl, n-C14:0) -> 1-myristoyl-sn-glycero-3-phosphoethanolamine zwitterion + hydron + tetradecanoate in the periplasm. Phospholipase A2 (phosphatidylethanolamine, n-C14:0) (periplasm), encoded by GJBCPOIP_01305.
- H2O + Two linked disacharide pentapeptide murein units (uncrosslinked, middle of chain) -> D-alanine + Two linked disacharide pentapeptide and tetrapeptide murein units (uncrosslinked, middle of chain) in the periplasm. Murein D,D-carboxypeptidase (murein5p5p) (periplasm), encoded by GJBCPOIP_00038 or GJBCPOIP_01941 or GJBCPOIP_04449 or GJBCPOIP_03212 or GJBCPOIP_02752 or GJBCPOIP_00258.
- N-Acetyl-D-glucosamine(anhydrous)N-Acetylmuramyl-tetrapeptide + H2O -> N-acetyl-D-glucosamine + 1,6-anhydrous-N-Acetylmuramyl-tetrapeptide in the cytosol. N-Acetyl-D-glucosamine(anhydrous)N-Acetylmuramyl-tetrapeptide beta -1,4-N-acetylglucosaminidase, encoded by GJBCPOIP_04148.
- 1,6-anhydrous-N-Acetylmuramyl-tetrapeptide + H2O -> D-alanine + 1,6-anhydrous-N-Acetylmuramyl-tripeptide in the cytosol. Anhydrous-N-Acetylmuramyl-tetrapeptide L,D-carboxypeptidase, encoded by GJBCPOIP_04085.
- 1,6-anhydrous-N-Acetylmuramyl-tetrapeptide + H2O -> L-alanine-D-glutamate-meso-2,6-diaminoheptanedioate-D-alanine + 1,6-anhydro-N-acetyl-beta-muramate in the cytosol. Anhydrous-N-Acetylmuramyl-tetrapeptide amidase, encoded by GJBCPOIP_00609.
- H2O + Two linked disacharide pentapeptide murein units (uncrosslinked, middle of chain) -> D-alanyl-D-alanine zwitterion + Two linked disacharide pentapeptide and tripeptide murein units (uncrosslinked, middle of chain) in the periplasm. Murein L,D-carboxypeptidase (murein5p5p) (periplasm), encoded by GJBCPOIP_04142 or GJBCPOIP_03540 or GJBCPOIP_04469 or GJBCPOIP_04319 or GJBCPOIP_03241.
- H2O + Phosphatidylglycerophosphate (didodecanoyl, n-C12:0) -> Phosphatidylglycerol (didodecanoyl, n-C12:0) + phosphate in the periplasm. Phosphatidylglycerol phosphate phosphatase (periplasm, n-C14:0), encoded by GJBCPOIP_00217 or GJBCPOIP_03995.
- H2O + Phosphatidylglycerophosphate (dioctadec-11-enoyl, n-C18:1) -> Phosphatidylglycerol (dioctadec-11-enoyl, n-C18:1) + phosphate in the periplasm. Phosphatidylglycerol phosphate phosphatase (periplasm, n-C18:1), encoded by GJBCPOIP_00217 or GJBCPOIP_03995.
- 2-Acyl-sn-glycero-3-phosphoglycerol (n-C14:0) + H2O -> sn-glycero-3-phosphoglycerol(1-) + hydron + tetradecanoate in the cytosol. Lysophospholipase L2 (2-acylglycerophosphoglycerol, n-C14:0), encoded by GJBCPOIP_01301.
- 2-Acyl-sn-glycero-3-phosphoglycerol (n-C16:0) + H2O -> sn-glycero-3-phosphoglycerol(1-) + hydron + hexadecanoate in the cytosol. Lysophospholipase L2 (2-acylglycerophosphoglycerol, n-C16:0), encoded by GJBCPOIP_01301.
- 2-Acyl-sn-glycero-3-phosphoglycerol (n-C12:0) + H2O -> dodecanoate + sn-glycero-3-phosphoglycerol(1-) + hydron in the cytosol. Lysophospholipase L2 (2-acylglycerophosphoglycerol, n-C12:0), encoded by GJBCPOIP_01301.
- (Kdo)2-lipid A(6-) (E. coli) + Phosphatidylethanolamine (dihexadec-9enoyl, n-C16:1) -> 1,2-di-palmitoleoyl-2-sn-glycerol + Phosphoethanolamine KDO(2)-lipid (A) in the periplasm. Phosphoethanolamine transferase (c-C16:1), encoded by GJBCPOIP_01596.
- CDP-dipalmitoyl-sn-glycerol(2-) + L-serine -> cytidine 5'-monophosphate(2-) + hydron + Phosphatidylserine (dihexadecanoyl, n-C16:0) in the cytosol. Phosphatidylserine syntase (n-C16:0), encoded by GJBCPOIP_02549.
- H2O + Phosphatidylglycerophosphate (dihexadec-9-enoyl, n-C16:1) -> Phosphatidylglycerol (dihexadec-9-enoyl, n-C16:1) + phosphate in the periplasm. Phosphatidylglycerol phosphate phosphatase (periplasm, n-C16:1), encoded by GJBCPOIP_00217 or GJBCPOIP_03995.
- H2O + Phosphatidylethanolamine (ditetradec-7-enoyl, n-C14:1) -> 2-Acyl-sn-glycero-3-phosphoethanolamine (n-C14:1) + hydron + myristoleate in the periplasm. Phospholipase A1 (phosphatidylethanolamine, n-C14:1) (periplasm), encoded by GJBCPOIP_01305.
- 2-Acyl-sn-glycero-3-phosphoethanolamine (n-C12:0) + H2O -> dodecanoate + glycerophosphatidylethanolamine + hydron in the cytosol. Lysophospholipase L2 (2-acylglycerophosphoethanolamine, n-C12:0), encoded by GJBCPOIP_01301.
- H2O + Phosphatidylethanolamine (didodecanoyl, n-C12:0) -> PE(12:0/0:0) + dodecanoate + hydron in the periplasm. Phospholipase A2 (phosphatidylethanolamine, n-C12:0) (periplasm), encoded by GJBCPOIP_01305.
- 2-dodecanoyl-sn-glycerol 3-phosphate + H2O -> dodecanoate + sn-glycerol 3-phosphate(2-) + 2 hydron in the cytosol. Lysophospholipase L2 (2-acylglycerophosphotidate, n-C12:0), encoded by GJBCPOIP_01301.
- H2O + Phosphatidylethanolamine (dihexadec-9enoyl, n-C16:1) -> 1-Acyl-sn-glycero-3-phosphoethanolamine (n-C16:1) + hydron + palmitoleate in the periplasm. Phospholipase A2 (phosphatidylethanolamine, n-C16:1) (periplasm), encoded by GJBCPOIP_01305.
- 1-Acyl-sn-glycero-3-phosphoethanolamine (n-C16:1) + H2O -> glycerophosphatidylethanolamine + hydron + palmitoleate in the periplasm. Lysophospholipase L1 (2-acylglycerophosphoethanolamine, n-C16:1) (periplasm), encoded by GJBCPOIP_00142.
- 2-tetradecanoyl-sn-glycerol 3-phosphate + H2O -> sn-glycerol 3-phosphate(2-) + 2 hydron + tetradecanoate in the cytosol. Lysophospholipase L2 (2-acylglycerophosphotidate, n-C14:0), encoded by GJBCPOIP_01301.
- 2-hexadecanoyl-sn-glycerol 3-phosphate + H2O -> sn-glycerol 3-phosphate(2-) + 2 hydron + hexadecanoate in the cytosol. Lysophospholipase L2 (2-acylglycerophosphotidate, n-C16:0), encoded by GJBCPOIP_01301.
- 2-hexadec-9-enoyl-sn-glycerol 3-phosphate + H2O -> sn-glycerol 3-phosphate(2-) + 2 hydron + palmitoleate in the cytosol. Lysophospholipase L2 (2-acylglycerophosphotidate, n-C16:1), encoded by GJBCPOIP_01301.
- 2-octadecanoyl-sn-glycerol 3-phosphate + H2O -> sn-glycerol 3-phosphate(2-) + 2 hydron + octadecanoate in the cytosol. Lysophospholipase L2 (2-acylglycerophosphotidate, n-C18:0), encoded by GJBCPOIP_01301.
- 2-octadec-11-enoyl-sn-glycerol 3-phosphate + H2O -> sn-glycerol 3-phosphate(2-) + 2 hydron + oleate in the cytosol. Lysophospholipase L2 (2-acylglycerophosphotidate, n-C18:1), encoded by GJBCPOIP_01301.
- GTP(4-) + H2O -> Cyclic pyranopterin monophosphate + diphosphate(3-) in the cytosol. Cyclic pyranopterin monophosphate synthase, encoded by GJBCPOIP_04505 and GJBCPOIP_04507.
- ATP(4-) + (R)-lipoic acid -> Lipoyl-AMP + diphosphate(3-) in the cytosol. Lipoate-ATP adenylate transferase, encoded by GJBCPOIP_00729.
- Lipoyl-AMP -> adenosine 5'-monophosphate(2-) + Lipoate (protein bound) in the cytosol. Lipoyl-adenylate protein ligase, encoded by GJBCPOIP_00729.
- H2O + 1-O-methyl-Beta-D-glucuronate -> D-glucopyranuronate + methanol in the cytosol. 1-O-Methyl-Beta-D-glucuronidase, encoded by GJBCPOIP_03603.
- Fe-enterobactin + H2O -> 2-3-dihydroxybenzoylserine trimer-Fe-III in the cytosol. Enterochelin Esterase (Fe containing), encoded by GJBCPOIP_00086.
- 2 2-3-dihydroxybenzoylserine trimer-Fe-III + NADPH(4-) -> 2 2-3-dihydroxybenzoylserine trimer + 2 iron(2+) + 3 hydron + NADP(3-) in the cytosol. Fe(III)-(2,3-dihydroxybenzoylserine)3 reductase via NADPH, encoded by GJBCPOIP_02053.
- (S)-S-adenosyl-L-methionine + tellurite -> S-adenosyl-L-homocysteine zwitterion + methanetelluronate(1-) in the cytosol. tellurite methyltransferase, encoded by GJBCPOIP_03816.
- (2S)-2-hydroxy-3,4-diketopentyl phosphate(2-) -> 3-hydroxy-5-phosphonooxypentane-2,4-dione in the cytosol. Phospho-AI-2 isomerase, encoded by GJBCPOIP_03726.
- H2O + Isoprimeverose -> D-glucopyranose + D-xylopyranose in the cytosol. ?-D-xyloside xylohydrolase, encoded by GJBCPOIP_01473.
- (Kdo)2-lipid A(6-) (E. coli) + Phosphatidylethanolamine (dioctadec-11-enoyl, n-C18:1) -> 1,2-di-[(11Z)-octadecenoyl]glycerol + Phosphoethanolamine KDO(2)-lipid (A) in the periplasm. Phosphoethanolamine transferase (c-C16:1), encoded by GJBCPOIP_01596.
- FMN + H2O -> phosphate + riboflavin in the periplasm. Acid phosphatase (FMN), encoded by GJBCPOIP_00250.
- 2-hydroxycyclohepta-1,4,6-triene-1-carboxyl-CoA + H2O -> 2-hydroxycyclohepta-1,4,6-triene-1-carboxylate + coenzyme A(4-) in the cytosol. 2-hydroxycyclohepta-1,4,6-triene-1-carboxyl-CoA thioesterase, encoded by GJBCPOIP_03839.
- Ecoli_panGEMs__C16463 + H2O -> pGpG(3-) in the cytosol. cyclic bis(3'->5')diguanylate 3'-guanylylhydrolase, encoded by GJBCPOIP_03408 and GJBCPOIP_04455 and GJBCPOIP_02989 and GJBCPOIP_02784 and GJBCPOIP_01616 and GJBCPOIP_01043 and GJBCPOIP_00179 and GJBCPOIP_04112.
- Ecoli_panGEMs__C11478 + (S)-S-adenosyl-L-methionine -> Ecoli_panGEMs__C04728 + S-adenosyl-L-homocysteine zwitterion in the cytosol. S-adenosyl-L-methionine:tRNA 5-(aminomethyl)-2-thiouridylate N-methyltransferase, encoded by GJBCPOIP_02847.
- Ecoli_panGEMs__cph4 -> 7-carboxylato-7-deazaguanine + Ecoli_panGEMs__nh4 in the cytosol. 6-carboxy-5,6,7,8-tetrahydropterin ammonia-lyase, encoded by GJBCPOIP_02383.
- Ecoli_panGEMs__acoa + L-glutamine -> Ecoli_panGEMs__C02716 + coenzyme A(4-) in the cytosol. acyl-CoA:L-glutamine N-acyltransferase, encoded by GJBCPOIP_02309.
- Ecoli_panGEMs__C22293 + H2O -> acetate + cytidine in the cytosol. N4-acetylcytidine amidohydrolase, encoded by GJBCPOIP_02241.
- Ecoli_panGEMs__C03798 -> Ecoli_panGEMs__C03633 in the cytosol. peptidylproline cis-trans-isomerase, encoded by GJBCPOIP_01796 and GJBCPOIP_01779 and GJBCPOIP_01352 and GJBCPOIP_00874 and GJBCPOIP_00687 and GJBCPOIP_00118.
- 2 Ecoli_panGEMs__focytcc553 + Ecoli_panGEMs__h2o2 -> 2 Ecoli_panGEMs__ficytc + 2 H2O in the cytosol. ferrocytochrome-c:hydrogen-peroxide oxidoreductase, encoded by GJBCPOIP_01627.
- Ecoli_panGEMs__C21171 + H2O -> Ecoli_panGEMs__C08362 + Ecoli_panGEMs__C21172 in the cytosol. [Wnt]-O-(9Z)-hexadec-9-enoyl-L-serine acylhydrolase, encoded by GJBCPOIP_00899 and GJBCPOIP_04599.
- Ecoli_panGEMs__G10599 + Ecoli_panGEMs__G10618 -> Ecoli_panGEMs__G00008 + Ecoli_panGEMs__G10622 in the cytosol. dolichyl beta-D-glucosyl-phosphate:alpha-D-Glc-(1->3)-alpha-D-Glc-(1->3)-alpha-D-Man-(1->2)-alpha-D-Man-(1->2)-alpha-D-Man-(1->3)-[alpha-D-Man-(1->2)-alpha-D-Man-(1->3)-[alpha-D-Man-(1->2)-alpha-D-Man-(1->6)]-alpha-D-Man-(1->6)]-beta-D-Man-(1->4)-beta-D-GlcNAc-(1->4)-alpha-D-GlcNAc-diphosphodolichol alpha-1,2-glucosyltransferase (configuration-retaining), encoded by GJBCPOIP_00270.
- Ecoli_panGEMs__cdpdag_cho + Ecoli_panGEMs__pglyc_cho -> Ecoli_panGEMs__clpn_cho + cytidine 5'-monophosphate(2-) in the cytosol. CDP-diacylglycerol:phosphatidylglycerol diacylglycerolphosphotransferase (CMP-forming), encoded by GJBCPOIP_04208.
- glutathionate(1-) -> Ecoli_panGEMs__5oxpro + L-cysteinylglycine zwitterion in the cytosol. glutathione gamma-glutamyl cyclotransferase (5-oxo-L-proline producing), encoded by GJBCPOIP_03906 and GJBCPOIP_04055.
- Ecoli_panGEMs__C11516 + H2O -> Ecoli_panGEMs__manglyc + phosphate in the cytosol. 2-O-(alpha-D-mannosyl)-3-phosphoglycerate phosphohydrolase, encoded by GJBCPOIP_03274.
- iron(3+) + Ferrichrome minus Fe(III) -> Ferrichrome in the extracellular space. Ferrichrome Fe(III)-loading reaction (spontaneous), spontaneous (no gene).
- aerobactinate(3-) + iron(3+) -> Aerobactin in the extracellular space. Aerobactin Fe-loading reaction (spontaneous), spontaneous (no gene).
- iron(3+) + Ferroxamine minus Fe(3) -> Generic ferrioxamine-Fe-III in the extracellular space. Ferroxamine Fe3-loading reaction (spontaneous), spontaneous (no gene).
- enterobactin + iron(3+) -> Fe-enterobactin in the extracellular space. Enterobactin Fe(III) binding (spontaneous), spontaneous (no gene).
- iron(3+) + Fe(III)hydoxamate, unloaded -> Fe(III)hydroxamate in the extracellular space. Fe(III) hydroxamate Fe-loading reaction (spontaneaous), spontaneous (no gene).
- Coprogen unloaded (no Fe(III)) + iron(3+) -> Coprogen in the extracellular space. Coprogen Fe-loading reaction (spontaneaous), spontaneous (no gene).
- 2 citrate(3-) + iron(3+) -> Fe(III)dicitrate in the extracellular space. Dicitrate Fe(III) binding (spontaneous), spontaneous (no gene).
- 2 O16 antigen undecaprenyl diphosphate -> hydron + (O16 antigen)x2 undecaprenyl diphosphate + ditrans,polycis-undecaprenyl diphosphate(3-) in the periplasm. O16 antigen polymerase (periplasm), encoded by GAP.
- (O16 antigen)x2 undecaprenyl diphosphate + O16 antigen undecaprenyl diphosphate -> hydron + (O16 antigen)x3 undecaprenyl diphosphate + ditrans,polycis-undecaprenyl diphosphate(3-) in the periplasm. O16 antigen polymerase (periplasm), encoded by GAP.
- (O16 antigen)x3 undecaprenyl diphosphate + O16 antigen undecaprenyl diphosphate -> hydron + (O16 antigen)x4 undecaprenyl diphosphate + ditrans,polycis-undecaprenyl diphosphate(3-) in the periplasm. O16 antigen polymerase (periplasm), encoded by GAP.
- Core oligosaccharide lipid A + (O16 antigen)x4 undecaprenyl diphosphate -> hydron + (O16 antigen)x4 core oligosaccharide lipid A + ditrans,polycis-undecaprenyl diphosphate(3-) in the periplasm. O16 anitgen (x4) ligase (periplasm), encoded by GAP.
- citrate(3-) <-> cis-aconitate(3-) + H2O in the cytosol. aconitase (half-reaction A, Citrate hydro-lyase), encoded by GJBCPOIP_00601 or GJBCPOIP_03997.
- 2 Fe-enterobactin + NADPH(4-) -> 2 enterobactin + 2 iron(2+) + hydron + NADP(3-) in the cytosol. Fe-enterobactin reduction via nadph, encoded by GJBCPOIP_02053.
- 2 Fe(III)dicitrate + NADPH(4-) -> 4 citrate(3-) + 2 iron(2+) + hydron + NADP(3-) in the cytosol. Ferric-dicitrate reductase via nadph, encoded by GJBCPOIP_02053.